L-arabinose degradation IV in Enterobacter hormaechei
Subsystem of Enterobacter-Hormaechei (paromita98/RECONSTRUCTION-OF-GENOME-SCALE-METABOLIC-MODEL), a genome-scale metabolic model of Enterobacter hormaechei. It holds 8 reactions and 5 genes.

1. Glycolate:NADP+ oxidoreductase (rxn00324_c0), EC 1.1.1.26
   NADP + Glycolate ⇌ H+ + Glyoxalate + NADPH  (cytosol)
   Genes: NZ_CP035385_1_223788_222817

2. acetyl-CoA:glyoxylate C-acetyltransferase (thioester-hydrolysing, carboxymethyl-forming) (rxn00330_c0), EC 2.3.3.9, 4.1.3.2
   H2O + Glyoxalate + Acetyl-CoA → H+ + CoA + L-Malate  (cytosol)
   Genes: NZ_CP035385_1_281487_283085

3. Glycolate:NAD+ oxidoreductase (rxn00512_c0), EC 1.1.1.26
   NAD + Glycolate → H+ + Glyoxalate + NADH  (cytosol)

4. D-Glycerate:NAD+ 2-oxidoreductase (rxn01011_c0), EC 1.1.1.26
   NAD + Glycerate ⇌ H+ + NADH + Hydroxypyruvate  (cytosol)
   Genes: NZ_CP035385_1_1659397_1660332 or NZ_CP035385_1_223788_222817

5. L-Arabinono-1,4-lactone lactonohydrolase (rxn01830_c0), EC 3.1.1.15
   H2O + L-Arabinono-1,4-lactone ⇌ H+ + L-Arabinonate  (cytosol)

6. L-Arabinonate hydro-lyase (rxn01828_c0), EC 4.2.1.25
   L-Arabinonate → H2O + 2-Dehydro-3-deoxy-L-pentonate  (cytosol)
   Genes: NZ_CP035385_1_4673276_4671429

7. 2-dehydro-3-deoxy-L-pentonate glycolaldehyde-lyase (pyruvate-forming) (rxn01307_c0), EC 4.1.2.28
   2-Dehydro-3-deoxy-L-pentonate ⇌ Pyruvate + Glycolaldehyde  (cytosol)
   Genes: NZ_CP035385_1_523484_524332

8. 2-Dehydro-3-deoxy-D-fuconate glycolaldehyde (rxn02210_c0), EC 4.1.2.18
   2-Dehydro-3-deoxy-D-fuconate ⇌ Pyruvate + D-Lactaldehyde  (cytosol)